Excretion in an organism or community that the file does not name
Subsystem of P. fluorescens SBW25 genome-scale model (Fxe/biomodels), a genome-scale metabolic model of an organism or community that the file does not name. It holds 74 reactions.

reaction | equation | compartment | EC | gene rule | PMID
H+ excretion | H+ [cytoplasm] => H+ [external] | several | - | - | -
H2O excretion | H2O [cytoplasm] => H2O [external] | several | - | - | -
K+ excretion | K+ [cytoplasm] => K+ [external] | several | - | - | -
Na+ excretion | Na+ [cytoplasm] => Na+ [external] | several | - | - | -
Boundary reactions, cytoplasm, leaves the system: 2-dehydro-D-gluconate; 3-phenylpropionate; 4-aminobutyrate; acetate; allantoin; alpha-ketoglutarate; ammonia; ATP; BIOMASS; choline; choline sulfate; citrate; CO2; cytosine; D-alanine; Decanoate (n-C10:0); D-cysteine; Dodecanoate (n-C12:0); D-galactonate; D-glucarate; D-lactate; D-malate; D-methionine; D-serine; fumarate; gluconate; glyceraldehyde; glycerol; glycine; glycolate; H2; HCO3-; Hexadecanoate (n-C16:0); heme; Hg0; homoserine; Hexanoate (n-C6:0); isocitrate; L-alanine; L-arginine; L-aspartate; L-carnitine; L-cysteine; L-glutamate; L-glutamine; L-histidine; L-isoleucine; L-lactate; L-leucine; L-lysine; L-methionine; L-ornithine; L-phenylalanine; L-proline; L-serine; L-threonine; L-tryptophan; L-tyrosine; L-valine; malate; malonate; mannitol; nicotinamide mononucleotide; p-hydroxybenzoate; protoheme IX; sn-glycerol-3-phosphate; succinate; taurine; tetradecanoate (n-C14:0); xanthine.